Transport of unknown mechanism in an organism or community that the file does not name
Subsystem of SRR9274838.asm1 (Gibbons-Lab/2021_microbiome_course_data), a genome-scale metabolic model of an organism or community that the file does not name. It holds 9 reactions and 1 gene.
The model file names no subsystems; reactions are grouped by the subsystem or pathway that their identifiers have in BiGG, VMH, KEGG or MetaCyc, so a group may be only a fragment of its pathway.

1. Acetamide transport, extracellular
   Acetamide [extracellular space] -> Acetamide [cytosol]

2. Release of biotin across the basolatral membrane
   Biotin [cytosol] <-> Biotin [extracellular space]

3. DH23t
   2,3-Dihydroxybenzoate [cytosol] + H+ [cytosol] -> 2,3-dihydroxybenzoate [extracellular space]

4. DHPt
   4,5-dihydroxy-2,3-pentanedione [cytosol] -> 4,5-dihydroxy-2,3-pentanedione [extracellular space]

5. HAMt
   Hydroxylamine [extracellular space] -> Hydroxylamine [cytosol]

6. IBTOLt
   Isobutanol [cytosol] -> Isobutanol [extracellular space]

7. IVALt
   Isovalerate [cytosol] -> Isovalerate [extracellular space]

8. Inorganic phosphate exchange, diffusion
   Phosphate [cytosol] -> Phosphate [extracellular space]
   Genes: k141_101_92

9. TMAMt
   Trimethylamine [extracellular space] <-> Trimethylamine [cytosol]